Aromatic Compound degradation in Rhizobium leguminosarum bv trifolii WSM2304
Subsystem of EMBL GEMs Rhizobium leguminosarum bv trifolii WSM2304, a genome-scale metabolic model of Rhizobium leguminosarum bv trifolii WSM2304. It holds 3 reactions and 3 genes.
The model file names no subsystems; reactions are grouped by the subsystem or pathway that their identifiers have in BiGG, VMH, KEGG or MetaCyc, so a group may be only a fragment of its pathway.

reaction | equation | compartment | EC | gene rule | PMID
Benzyl alcohol dehydrogenase | NAD+ + Benzyl alcohol <-> H+ + NADH + Benzaldehyde | cytosol | 1.1.1.90 | WP_012555852.1 | -
Benzaldehyde dehydrogenase | H2O + NAD+ + Benzaldehyde -> 2 H+ + NADH + Benzoate | cytosol | 1.2.1.29 | WP_012555898.1 | -
VNDH 2 | H2O + NAD+ + 4-Hydroxybenzaldehyde -> 4-Hydroxybenzoate + 2 H+ + NADH | cytosol | 1.2.1.64 | WP_012555835.1 or WP_012555898.1 | -